Peptide metabolism in Limosilactobacillus reuteri MM2-3
Subsystem of Lactobacillus_reuteri_MM2_3_ (opencobra/cobratoolbox), a genome-scale metabolic model of Limosilactobacillus reuteri MM2-3. It holds 18 reactions and 2 genes.

reaction | equation | compartment | EC | gene rule | PMID
Hydrolysis of L-alanyl-L-aspartate | L-alanyl-L-aspartate + H2O ⇌ L-alanine + L-aspartate(1-) | cytosol | - | 585517.3.peg.1784 or 585517.3.peg.584 | -
Hydrolysis of L-alanyl-L-glutamine | L-alanyl-L-glutamine + H2O ⇌ L-alanine + L-glutamine | cytosol | - | 585517.3.peg.1784 or 585517.3.peg.584 | -
Hydrolysis of L-alanyl-L-glutamate | L-alanyl-L-glutamate + H2O ⇌ L-alanine + L-glutamate(1-) | cytosol | - | 585517.3.peg.1784 or 585517.3.peg.584 | -
Hydrolysis of L-alanylglycine | L-alanylglycine + H2O ⇌ L-alanine + Glycine | cytosol | - | 585517.3.peg.1784 or 585517.3.peg.584 | -
Hydrolysis of L-alanyl-L-histidine | L-alanyl-L-histidine + H2O ⇌ L-alanine + L-histidine | cytosol | - | 585517.3.peg.1784 or 585517.3.peg.584 | -
Hydrolysis of L-alanyl-L-leucine | L-alanyl-L-leucine + H2O ⇌ L-alanine + L-leucine | cytosol | - | 585517.3.peg.1784 or 585517.3.peg.584 | -
Hydrolysis of L-alanyl-L-threonine | L-alanyl-L-threonine + H2O ⇌ L-alanine + L-threonine | cytosol | - | 585517.3.peg.1784 or 585517.3.peg.584 | -
Hydrolysis of L-methionyl-L-alanine | H2O + L-methionyl-L-alanine ⇌ L-alanine + L-methionine | cytosol | - | 585517.3.peg.1784 or 585517.3.peg.584 | -
Hydrolysis of Glycyl-L-methionine | Glycyl-L-methionine + H2O ⇌ Glycine + L-methionine | cytosol | - | 585517.3.peg.1784 or 585517.3.peg.584 | -
Hydrolysis of Glycyl-L-asparagine | Glycyl-L-asparagine + H2O ⇌ L-asparagine + Glycine | cytosol | - | 585517.3.peg.1784 or 585517.3.peg.584 | -
Hydrolysis of Glycyl-L-aspartate | Glycyl-L-aspartate + H2O ⇌ L-aspartate(1-) + Glycine | cytosol | - | 585517.3.peg.1784 or 585517.3.peg.584 | -
Hydrolysis of Glycyl-L-glutamine | Glycyl-L-glutamine + H2O ⇌ L-glutamine + Glycine | cytosol | - | 585517.3.peg.1784 or 585517.3.peg.584 | -
Hydrolysis of Glycyl-L-glutamate | Glycyl-L-glutamate + H2O ⇌ L-glutamate(1-) + Glycine | cytosol | - | 585517.3.peg.1784 or 585517.3.peg.584 | -
Hydrolysis of Glycylleucine | Glycylleucine + H2O ⇌ Glycine + L-leucine | cytosol | 3.4.11.2 | 585517.3.peg.1784 or 585517.3.peg.584 | -
Hydrolysis of Glycylphenylalanine | Glycylphenylalanine + H2O ⇌ Glycine + L-phenylalanine | cytosol | 3.4.11.2, 3.4.13 | 585517.3.peg.1784 or 585517.3.peg.584 | -
Hydrolysis of Prolylglycine | Glycylproline + H2O ⇌ Glycine + L-proline | cytosol | 3.4.13.18 | 585517.3.peg.1784 or 585517.3.peg.584 | -
Hydrolysis of Glycyl-L-tyrosine | Glycyl-L-tyrosine + H2O ⇌ Glycine + L-tyrosine | cytosol | - | 585517.3.peg.1784 or 585517.3.peg.584 | -
Gly-Cys aminopeptidase | Gly-Cys + H2O → L-cysteine + Glycine | cytosol | - | 585517.3.peg.1784 or 585517.3.peg.584 | -

Genes: 585517.3.peg.1784, 585517.3.peg.584